L-histidine degradation III in Blautia hansenii DSM 20583
Subsystem of Generated by homology with MetaCyc database (JunGeng/Microbiota-D3), a genome-scale metabolic model of Blautia hansenii DSM 20583. It holds 4 reactions and 7 genes.

1. histidase, EC 4.3.1.3
   L-histidine => ammonium + urocanate  (system)
   Genes: CGC63_RS04740 [WP_004223260.1] or hutH [WP_039925245.1]

2. urocanase, EC 4.2.1.49
   urocanate + H2O => 4-imidazolone-5-propanoate  (system)
   Genes: CGC63_RS11305 [WP_003019601.1]

3. imidazolone-5-propionate hydrolase;imidazole propionase;imidazolonepropionase, EC 3.5.2.7
   4-imidazolone-5-propanoate + H2O => N-formimino-L-glutamate  (system)
   Genes: hutI [WP_003019603.1]
   Evidence: PMID 16990261

4. methenyl tetrahydrofolate cyclohydrolase;methenyltetrahydrofolate cyclohydrolase;5,10-methenyltetrahydrofolate 5-hydrolase (decyclizing);5,10-methenyl-tetrahydropteroyl-[gamma-Glu] 5-hydrolase (decyclizing), EC 3.5.4.9
   5-10-METHENYL-THF-GLU-N + H2O <=> FORMYL-THF-GLU-N + H+  (system)
   Genes: CGC63_RS11290 [WP_003019608.1] or CGC63_RS07950 [WP_003021438.1] or CGC63_RS07945 [WP_003021444.1]